Pathway: Nucleotide metabolism - Microbacterium lemovicicum
KEGG pathway mlv01232
Organism: Microbacterium lemovicicum (Prokaryotes > Bacteria > Actinomycetota > Microbacterium)
Genes are placed on KEGG's reference pathway by orthology. The organism may not use every step.
Class: Pathway map

Deoxyribonucleotide biosynthesis, ADP/GDP/CDP/UDP => dATP/dGTP/dCTP/dUTP (module M00053, complete in this genome):
1) ADP => dADP. dADP + Thioredoxin disulfide + H2O <=> Thioredoxin + ADP (R02017, EC 1.17.4.1). Catalysed by ribonucleoside-diphosphate reductase alpha chain: nrdE1 (CVS47_02044); ribonucleoside-diphosphate reductase beta chain: nrdF2 (CVS47_02043).
2) dADP <=> dATP. ATP + dADP <=> ADP + dATP (R01137, EC 2.7.4.6). Catalysed by nucleoside-diphosphate kinase: ndkA (CVS47_01557).
3) New starting compound: GDP => dGDP. dGDP + Thioredoxin disulfide + H2O <=> GDP + Thioredoxin (R02019, EC 1.17.4.1). Catalysed by ribonucleoside-diphosphate reductase alpha chain: nrdE1; ribonucleoside-diphosphate reductase beta chain: nrdF2.
4) dGDP <=> dGTP. ATP + dGDP <=> ADP + dGTP (R01857, EC 2.7.4.6). Catalysed by nucleoside-diphosphate kinase: ndkA.
5) New starting compound: CDP => dCDP. dCDP + Thioredoxin disulfide + H2O <=> Thioredoxin + CDP (R02024, EC 1.17.4.1). Catalysed by ribonucleoside-diphosphate reductase alpha chain: nrdE1; ribonucleoside-diphosphate reductase beta chain: nrdF2.
6) dCDP <=> dCTP. ATP + dCDP <=> ADP + dCTP (R02326, EC 2.7.4.6). Catalysed by nucleoside-diphosphate kinase: ndkA.
7) New starting compound: UDP <=> dUDP. dUDP + Thioredoxin disulfide + H2O <=> Thioredoxin + UDP (R02018, EC 1.17.4.1). Catalysed by ribonucleoside-diphosphate reductase alpha chain: nrdE1; ribonucleoside-diphosphate reductase beta chain: nrdF2.
8) dUDP <=> dUTP. ATP + dUDP <=> ADP + dUTP (R02331, EC 2.7.4.6). Catalysed by nucleoside-diphosphate kinase: ndkA.

Pyrimidine deoxyribonucleotide biosynthesis, UDP => dTTP (module M00938, complete in this genome):
1) UDP <=> dUDP. Reaction R02018 (nrdE1, nrdF2), as in step 7 of module M00053.
2) dUDP <=> dUTP. Reaction R02331 (ndkA), as in step 8 of module M00053.
3) dUTP => dUMP. dUTP + H2O <=> dUMP + Diphosphate (R02100, EC 3.6.1.23). Catalysed by dUTP diphosphatase: dut (CVS47_01436).
4) dUMP => dTMP. dUMP + 5,10-Methylenetetrahydrofolate <=> Dihydrofolate + dTMP (R02101, EC 2.1.1.45). Catalysed by thymidylate synthase: thyA (CVS47_01059).
5) dTMP => dTDP. ATP + dTMP <=> ADP + dTDP (R02094, EC 2.7.4.9). Catalysed by dTMP kinase: tmk_2 (CVS47_02315).
6) dTDP <=> dTTP. ATP + dTDP <=> ADP + dTTP (R02093, EC 2.7.4.6). Catalysed by nucleoside-diphosphate kinase: ndkA.

Guanine ribonucleotide biosynthesis, IMP => GDP,GTP (module M00050, complete in this genome):
1) IMP => Xanthosine 5'-phosphate. IMP + NAD+ + H2O <=> Xanthosine 5'-phosphate + NADH + H+ (R01130, EC 1.1.1.205). Catalysed by IMP dehydrogenase: guaB (CVS47_00545), CVS47_00547.
2) Xanthosine 5'-phosphate => GMP. ATP + Xanthosine 5'-phosphate + Ammonia <=> AMP + Diphosphate + GMP (R01230, EC 6.3.5.2). Catalysed by GMP synthase (glutamine-hydrolysing): CVS47_00374, guaA_1 (CVS47_00550), guaA_2 (CVS47_01142). Alternatively: ATP + Xanthosine 5'-phosphate + L-Glutamine + H2O <=> AMP + Diphosphate + GMP + L-Glutamate (R01231, EC 6.3.5.2). Catalysed by GMP synthase (glutamine-hydrolysing): CVS47_00374, guaA_1, guaA_2.
3) GMP <=> GDP. ATP + GMP <=> ADP + GDP (R00332, EC 2.7.4.8). Catalysed by guanylate kinase: gmk (CVS47_01361).
4) GDP <=> GTP. ATP + GDP <=> ADP + GTP (R00330, EC 2.7.4.6). Catalysed by nucleoside-diphosphate kinase: ndkA.

Pyrimidine ribonucleotide biosynthesis, UMP => UDP/UTP,CDP/CTP (module M00052, complete in this genome):
1) UMP <=> UDP. ATP + UMP <=> ADP + UDP (R00158, EC 2.7.4.22). Catalysed by uridylate kinase: pyrH (CVS47_01633).
2) UDP <=> UTP. ATP + UDP <=> ADP + UTP (R00156, EC 2.7.4.6). Catalysed by nucleoside-diphosphate kinase: ndkA.
3) UTP => CTP. ATP + UTP + Ammonia <=> ADP + Orthophosphate + CTP (R00571, EC 6.3.4.2). Catalysed by CTP synthase: pyrG (CVS47_01120). Alternatively: ATP + UTP + L-Glutamine + H2O <=> ADP + Orthophosphate + CTP + L-Glutamate (R00573, EC 6.3.4.2). Catalysed by CTP synthase: pyrG.
4) CTP <=> CDP. ATP + CDP <=> ADP + CTP (R00570, EC 2.7.4.6). Catalysed by nucleoside-diphosphate kinase: ndkA.

Adenine ribonucleotide biosynthesis, IMP => ADP,ATP (module M00049, complete in this genome):
1) IMP => N6-(1,2-Dicarboxyethyl)-AMP. GTP + IMP + L-Aspartate <=> GDP + Orthophosphate + N6-(1,2-Dicarboxyethyl)-AMP (R01135, EC 6.3.4.4). Catalysed by adenylosuccinate synthase: purA (CVS47_00063).
2) N6-(1,2-Dicarboxyethyl)-AMP => AMP. N6-(1,2-Dicarboxyethyl)-AMP <=> Fumarate + AMP (R01083, EC 4.3.2.2). Catalysed by adenylosuccinate lyase: purB (CVS47_03257).
3) AMP <=> ADP. ATP + AMP <=> 2 ADP (R00127, EC 2.7.4.3). Catalysed by adenylate kinase: adk (CVS47_00464).
4) ADP <=> ATP. ATP + NDP <=> ADP + Nucleoside triphosphate (R00331, EC 2.7.4.6). Catalysed by nucleoside-diphosphate kinase: ndkA.

Adenine ribonucleotide degradation, AMP => Urate (module M00958, partly present):
1) AMP => IMP. Reaction R00181. No gene is listed for this step.
2) IMP => Inosine. IMP + H2O <=> Inosine + Orthophosphate (R01126, EC 3.1.3.5). Catalysed by 5'-nucleotidase: yhcR_1 (CVS47_01222), CVS47_01529, yhcR_2 (CVS47_03012); 5'-nucleotidase: nagD (CVS47_03155).
3) From the substrate of step 1: AMP => Adenosine. AMP + H2O <=> Adenosine + Orthophosphate (R00183, EC 3.1.3.5). Catalysed by 5'-nucleotidase: yhcR_1, CVS47_01529, yhcR_2; 5'-nucleotidase: nagD.
4) Adenosine => Inosine. Adenosine + H2O <=> Inosine + Ammonia (R01560, EC 3.5.4.4). Catalysed by adenosine deaminase: add (CVS47_00708).
5) Inosine <=> Hypoxanthine. Inosine + Orthophosphate <=> Hypoxanthine + alpha-D-Ribose 1-phosphate (R01863, EC 2.4.2.1). Catalysed by purine-nucleoside phosphorylase: punA (CVS47_00720).
6) Hypoxanthine => Xanthine. Reaction R01768 or R01769. No gene is listed for this step.
7) Xanthine => Urate. Reaction R02103 or R02107. No gene is listed for this step.

Guanine ribonucleotide degradation, GMP => Urate (module M00959, partly present):
1) GMP => Guanosine. GMP + H2O <=> Guanosine + Orthophosphate (R01227, EC 3.1.3.5). Catalysed by 5'-nucleotidase: yhcR_1, CVS47_01529, yhcR_2; 5'-nucleotidase: nagD.
2) Guanosine <=> Guanine. Guanosine + Orthophosphate <=> Guanine + alpha-D-Ribose 1-phosphate (R02147, EC 2.4.2.1). Catalysed by purine-nucleoside phosphorylase: punA.
3) Guanine => Xanthine. Reaction R01676. No gene is listed for this step.
4) Xanthine => Urate. Reaction R02103 or R02107. No gene is listed for this step.

Further reactions:
- Adenine <=> AMP. AMP + Diphosphate <=> Adenine + 5-Phospho-alpha-D-ribose 1-diphosphate (R00190, EC 2.4.2.7). Catalysed by adenine phosphoribosyltransferase: apt (CVS47_00105).
- Adenine => Hypoxanthine. Adenine + H2O <=> Hypoxanthine + Ammonia (R01244, EC 3.5.4.2). Catalysed by adenine deaminase: CVS47_02403.
- Hypoxanthine => IMP. IMP + Diphosphate <=> Hypoxanthine + 5-Phospho-alpha-D-ribose 1-diphosphate (R01132, EC 2.4.2.8). Catalysed by hypoxanthine phosphoribosyltransferase: hpt (CVS47_00227).
- GMP => IMP. IMP + Ammonia + NADP+ <=> GMP + NADPH + H+ (R01134, EC 1.7.1.7). Catalysed by GMP reductase: guaB1 (CVS47_00810).
- dGTP => Deoxyguanosine. dGTP + H2O <=> Deoxyguanosine + Triphosphate (R01856, EC 3.1.5.1). Catalysed by dGTPase: dgt (CVS47_01505).
- dGMP => Deoxyguanosine. dGMP + H2O <=> Deoxyguanosine + Orthophosphate (R01968, EC 3.1.3.5). Catalysed by 5'-nucleotidase: yhcR_1, CVS47_01529, yhcR_2; 5'-nucleotidase: nagD.
- Deoxyguanosine <=> Guanine. Deoxyguanosine + Orthophosphate <=> Guanine + 2-Deoxy-D-ribose 1-phosphate (R01969, EC 2.4.2.1). Catalysed by purine-nucleoside phosphorylase: punA.
- Guanine => GMP. GMP + Diphosphate <=> Guanine + 5-Phospho-alpha-D-ribose 1-diphosphate (R01229, EC 2.4.2.8). Catalysed by hypoxanthine phosphoribosyltransferase: hpt.
- dGMP <=> dGDP. ATP + dGMP <=> ADP + dGDP (R02090, EC 2.7.4.8). Catalysed by guanylate kinase: gmk.
- Uracil => UMP. UMP + Diphosphate <=> Uracil + 5-Phospho-alpha-D-ribose 1-diphosphate (R00966, EC 2.4.2.9). Catalysed by uracil phosphoribosyltransferase: upp (CVS47_02627); pyrimidine operon attenuation protein / uracil phosphoribosyltransferase: pyrR (CVS47_01368).
- UMP => Uridine. UMP + H2O <=> Uridine + Orthophosphate (R00963, EC 3.1.3.5). Catalysed by 5'-nucleotidase: yhcR_1, CVS47_01529, yhcR_2; 5'-nucleotidase: nagD.
- CMP => Cytidine. CMP + H2O <=> Cytidine + Orthophosphate (R00511, EC 3.1.3.5). Catalysed by 5'-nucleotidase: yhcR_1, CVS47_01529, yhcR_2; 5'-nucleotidase: nagD.
- CMP <=> CDP. ATP + CMP <=> ADP + CDP (R00512, EC 2.7.4.25). Catalysed by CMP/dCMP kinase: cmk_1 (CVS47_01128).
- Cytidine => Uridine. Cytidine + H2O <=> Uridine + Ammonia (R01878, EC 3.5.4.5). Catalysed by cytidine deaminase: cdd (CVS47_00706).
- dUMP => dUDP. ATP + dUMP <=> ADP + dUDP (R02098, EC 2.7.4.9). Catalysed by dTMP kinase: tmk_2.
- dUMP => Deoxyuridine. dUMP + H2O <=> Deoxyuridine + Orthophosphate (R02102, EC 3.1.3.5). Catalysed by 5'-nucleotidase: yhcR_1, CVS47_01529, yhcR_2; 5'-nucleotidase: nagD.
- Deoxyuridine => dUMP. ATP + Deoxyuridine <=> ADP + dUMP (R02099, EC 2.7.1.21). Catalysed by thymidine kinase: tdk (CVS47_02331).
- dCMP => Deoxycytidine. dCMP + H2O <=> Deoxycytidine + Orthophosphate (R01664, EC 3.1.3.5). Catalysed by 5'-nucleotidase: yhcR_1, CVS47_01529, yhcR_2; 5'-nucleotidase: nagD.
- dCMP <=> dCDP. ATP + dCMP <=> ADP + dCDP (R01665, EC 2.7.4.25). Catalysed by CMP/dCMP kinase: cmk_1.
- Deoxycytidine => Deoxyuridine. Deoxycytidine + H2O <=> Deoxyuridine + Ammonia (R02485, EC 3.5.4.5). Catalysed by cytidine deaminase: cdd.
- dCTP => dUTP. dCTP + H2O <=> dUTP + Ammonia (R02325, EC 3.5.4.13). Catalysed by dCTP deaminase: dcd (CVS47_03212).
- dTMP => Thymidine. dTMP + H2O <=> Thymidine + Orthophosphate (R01569, EC 3.1.3.5). Catalysed by 5'-nucleotidase: yhcR_1, CVS47_01529, yhcR_2; 5'-nucleotidase: nagD.
- Thymidine => dTMP. ATP + Thymidine <=> ADP + dTMP (R01567, EC 2.7.1.21). Catalysed by thymidine kinase: tdk.
- Thymidine <=> Thymine. Thymidine + Orthophosphate <=> Thymine + 2-Deoxy-D-ribose 1-phosphate (R01570, EC 2.4.2.4). Catalysed by thymidine phosphorylase: deoA (CVS47_00707).
- dTTP => dTMP. dTTP + H2O <=> dTMP + Diphosphate (R11323, EC 3.6.1.-). Catalysed by nucleoside triphosphate pyrophosphatase: CVS47_00723.
- Adenosine <=> Adenine. Adenosine + Orthophosphate <=> Adenine + alpha-D-Ribose 1-phosphate (R01561, EC 2.4.2.1). Catalysed by purine-nucleoside phosphorylase: punA.
- Xanthine => Xanthosine 5'-phosphate. Xanthosine 5'-phosphate + Diphosphate <=> Xanthine + 5-Phospho-alpha-D-ribose 1-diphosphate (R02142, EC 2.4.2.8). Catalysed by hypoxanthine phosphoribosyltransferase: hpt.
- Xanthosine 5'-phosphate => Xanthosine. Xanthosine 5'-phosphate + H2O <=> Xanthosine + Orthophosphate (R02719, EC 3.1.3.5). Catalysed by 5'-nucleotidase: yhcR_1, CVS47_01529, yhcR_2; 5'-nucleotidase: nagD.
- Xanthosine <=> Xanthine. Xanthosine + Orthophosphate <=> Xanthine + alpha-D-Ribose 1-phosphate (R02297, EC 2.4.2.1). Catalysed by purine-nucleoside phosphorylase: punA.
- UTP => UMP. UTP + H2O <=> UMP + Diphosphate (R00662, EC 3.6.1.-). Catalysed by nucleoside triphosphate pyrophosphatase: CVS47_00723.
- CTP => CMP. CTP + H2O <=> CMP + Diphosphate (R00515, EC 3.6.1.-). Catalysed by nucleoside triphosphate pyrophosphatase: CVS47_00723.
- XTP => Xanthosine 5'-phosphate. XTP + H2O <=> Xanthosine 5'-phosphate + Diphosphate (R02720, EC 3.6.1.66). Catalysed by XTP/dITP diphosphohydrolase: CVS47_01785.
- dIDP <=> dITP. ATP + dIDP <=> ADP + dITP (R03530, EC 2.7.4.6). Catalysed by nucleoside-diphosphate kinase: ndkA.
- dITP => 2'-Deoxyinosine 5'-phosphate. dITP + H2O <=> 2'-Deoxyinosine 5'-phosphate + Diphosphate (R03531, EC 3.6.1.66). Catalysed by XTP/dITP diphosphohydrolase: CVS47_01785.
- 2'-Deoxyinosine 5'-phosphate => Deoxyinosine. 2'-Deoxyinosine 5'-phosphate + H2O <=> Deoxyinosine + Orthophosphate (R12958, EC 3.1.3.5). Catalysed by 5'-nucleotidase: yhcR_1, CVS47_01529, yhcR_2; 5'-nucleotidase: nagD.
- Deoxyinosine <=> Hypoxanthine. Deoxyinosine + Orthophosphate <=> Hypoxanthine + 2-Deoxy-D-ribose 1-phosphate (R02748, EC 2.4.2.1). Catalysed by purine-nucleoside phosphorylase: punA.
- IDP <=> ITP. ATP + IDP <=> ADP + ITP (R00722, EC 2.7.4.6). Catalysed by nucleoside-diphosphate kinase: ndkA.
- dAMP <=> dADP. ATP + dAMP <=> ADP + dADP (R01547, EC 2.7.4.3). Catalysed by adenylate kinase: adk.
- dAMP => Deoxyadenosine. dAMP + H2O <=> Deoxyadenosine + Orthophosphate (R02088, EC 3.1.3.5). Catalysed by 5'-nucleotidase: yhcR_1, CVS47_01529, yhcR_2; 5'-nucleotidase: nagD.
- Deoxyadenosine => Deoxyinosine. Deoxyadenosine + H2O <=> Deoxyinosine + Ammonia (R02556, EC 3.5.4.4). Catalysed by adenosine deaminase: add.
- Deoxyadenosine <=> Adenine. Deoxyadenosine + Orthophosphate <=> Adenine + 2-Deoxy-D-ribose 1-phosphate (R02557, EC 2.4.2.1). Catalysed by purine-nucleoside phosphorylase: punA.

Modules complete in this genome:
- Adenine ribonucleotide biosynthesis, IMP => ADP,ATP (M00049)
- Guanine ribonucleotide biosynthesis, IMP => GDP,GTP (M00050)
- Pyrimidine ribonucleotide biosynthesis, UMP => UDP/UTP,CDP/CTP (M00052)
- Deoxyribonucleotide biosynthesis, ADP/GDP/CDP/UDP => dATP/dGTP/dCTP/dUTP (M00053)
- Pyrimidine deoxyribonucleotide biosynthesis, UDP => dTTP (M00938)
